One subsystem of AGORA 1.03 Eubacterium rectale ATCC 33656, a genome-scale metabolic model of Eubacterium rectale ATCC 33656: 49 reactions and 30 genes.

1. Adenylate Kinase, EC 2.7.4.3
   AMP + ATP ⇌ 2 ADP  (cytosol)
   Genes: 657318.4.peg.939

2. adenylate kinase (Inorganic triphosphate), EC 2.7.4.3
   AMP + triphosphate(5-) ⇌ ADP + Diphosphate  (cytosol)
   Genes: 515619.16.peg.394

3. Adentylate Kinase (GTP), EC 2.7.4.10, 2.7.4.4
   AMP + GTP ⇌ ADP + GDP  (cytosol)
   Genes: 657318.4.peg.939

4. ADPribose Diphosphatase, EC 3.6.1.13
   ADPribose + Water → AMP + 2 proton + alpha-D-Ribose 5-phosphate  (cytosol)
   Genes: 515619.16.peg.2033

5. Adenylosuccinate Synthase, EC 6.3.4.4
   L-aspartate(1-) + GTP + IMP → N6-(1,2-Dicarboxyethyl)-AMP + GDP + 2 proton + hydrogenphosphate  (cytosol)
   Genes: 657318.4.peg.1653 or 657318.4.peg.1926

6. 3, 5-Bisphosphate Nucleotidase, EC 3.1.3.7, 3.1.3.97
   Water + adenosine 3,5-bismonophosphate(4-) → AMP + hydrogenphosphate  (cytosol)

7. ATPcytidine 5-Phosphotransferase, EC 2.7.1.213, 2.7.1.48
   ATP + Cytidine → ADP + CMP + proton  (cytosol)
   Genes: 515619.16.peg.2154

8. cytidine kinase (GTP), EC 2.7.1.213, 2.7.1.48
   Cytidine + GTP → CMP + GDP + proton  (cytosol)
   Genes: 515619.16.peg.2154

9. Cytidylate Kinase (CMP), EC 2.7.4.14, 2.7.4.25
   ATP + CMP ⇌ ADP + CDP  (cytosol)
   Genes: 515619.16.peg.557 or 515619.16.peg.1566 or 515619.16.peg.87 or 515619.16.peg.2639 or 515619.16.peg.1473 or 515619.16.peg.172 or 515619.16.peg.1119

10. adenylate kinase (CTP)
   AMP + CTP ⇌ ADP + CDP  (cytosol)
   Genes: 657318.4.peg.939

11. Nucleoside-Diphosphate Kinase (ATP:CDP), EC 2.7.4.6
   ATP + CDP ⇌ ADP + CTP  (cytosol)

12. ribonucleoside-triphosphate reductase (CTP), EC 1.17.4.2
   CTP + Reduced thioredoxin → dCTP + Water + Oxidized thioredoxin  (cytosol)
   Genes: 515619.16.peg.2192

13. adenylate kinase (dCTP)
   AMP + dCTP ⇌ ADP + dCDP  (cytosol)
   Genes: 657318.4.peg.939

14. Cytidylate Kinase (dCMP), EC 2.7.4.13, 2.7.4.14, 2.7.4.25
   ATP + dCMP ⇌ ADP + dCDP  (cytosol)
   Genes: 515619.16.peg.557 or 515619.16.peg.1566 or 515619.16.peg.87 or 515619.16.peg.2639 or 515619.16.peg.1473 or 515619.16.peg.172 or 515619.16.peg.1119

15. Nucleoside-Diphosphate Kinase (ATP:dCDP), EC 2.7.4.6
   ATP + dCDP ⇌ ADP + dCTP  (cytosol)

16. Deoxyadenosine Deaminase, EC 3.5.4.4
   2-deoxyadenosine + Water + proton → Deoxyinosine + Ammonium  (cytosol)
   Genes: 515619.16.peg.271 or 515619.16.peg.351

17. Deoxyguanylate Kinase (dGMP:ATP), EC 2.7.4.12, 2.7.4.13, 2.7.4.8
   ATP + dGMP ⇌ ADP + dGDP  (cytosol)
   Genes: 515619.16.peg.2986 or 515619.16.peg.1509

18. adenylate kinase (dGTP)
   AMP + dGTP ⇌ ADP + dGDP  (cytosol)
   Genes: 657318.4.peg.939

19. Nucleoside-Diphosphate Kinase (ATP:dGDP), EC 2.7.4.6
   ATP + dGDP ⇌ ADP + dGTP  (cytosol)

20. Deoxyuridine Phosphorylase, EC 2.4.2.1, 2.4.2.2, 2.4.2.3
   Deoxyuridine + hydrogenphosphate ⇌ 2-Deoxy-D-ribose 1-phosphate + uracil  (cytosol)
   Genes: 515619.16.peg.273

21. hypoxanthine dehydrogenase, EC 1.17.1.4
   Water + Hypoxanthine + Nicotinamide adenine dinucleotide → proton + Nicotinamide adenine dinucleotide - reduced + Xanthine  (cytosol)
   Genes: 515619.16.peg.2876 or 515619.16.peg.2874 or 515619.16.peg.2875

22. Purine-Nucleoside Phosphorylase (Xanthosine), EC 2.4.2.-, 2.4.2.1
   hydrogenphosphate + xanthosine ⇌ alpha-D-Ribose 1-phosphate + Xanthine  (cytosol)
   Genes: 515619.16.peg.273

23. Purine-Nucleoside Phosphorylase (Adenosine), EC 2.4.2.1
   Adenosine + hydrogenphosphate ⇌ Adenine + alpha-D-Ribose 1-phosphate  (cytosol)
   Genes: 515619.16.peg.273

24. IMP Dehydrogenase, EC 1.1.1.205
   Water + IMP + Nicotinamide adenine dinucleotide → proton + Nicotinamide adenine dinucleotide - reduced + Xanthosine 5-phosphate  (cytosol)
   Genes: 657318.4.peg.2434

25. GMP Synthase, EC 6.3.5.2
   ATP + L-glutamine + Water + Xanthosine 5-phosphate → AMP + L-glutamate(1-) + GMP + 2 proton + Diphosphate  (cytosol)
   Genes: 657318.4.peg.3090

26. Guanylate Kinase (GMP:ATP), EC 2.7.4.8
   ATP + GMP ⇌ ADP + GDP  (cytosol)
   Genes: 515619.16.peg.2986 or 515619.16.peg.1509

27. guanylate kinase (GMPdATP), EC 2.7.4.8
   dATP + GMP ⇌ dADP + GDP  (cytosol)
   Genes: 515619.16.peg.2986 or 515619.16.peg.1509

28. adenylate kinase (dATP)
   AMP + dATP ⇌ ADP + dADP  (cytosol)
   Genes: 657318.4.peg.939

29. Nucleoside-Diphosphate Kinase (ATP:dADP), EC 2.7.4.6
   ATP + dADP ⇌ ADP + dATP  (cytosol)

30. ATP:AMP Phosphotransferase Ec:2.7.4.11
   ATP + dAMP(2-) ⇌ ADP + dADP  (cytosol)
   Genes: 515619.16.peg.394

31. Nucleoside-Diphosphate Kinase (ATP:GDP), EC 2.7.4.6
   ATP + GDP ⇌ ADP + GTP  (cytosol)

32. Nucleoside-Diphosphate Kinase (ATP:UDP), EC 2.7.4.6
   ATP + UDP ⇌ ADP + UTP  (cytosol)

33. CTP Synthase (NH3), EC 6.3.4.2
   ATP + Ammonium + UTP → ADP + CTP + 2 proton + hydrogenphosphate  (cytosol)
   Genes: 515619.16.peg.629

34. UTPcytidine 5-phosphotransferase
   Cytidine + UTP → CMP + proton + UDP  (cytosol)
   Genes: 515619.16.peg.2154

35. ribonucleoside-triphosphate reductase (UTP), EC 1.17.4.2
   Reduced thioredoxin + UTP → dUTP + Water + Oxidized thioredoxin  (cytosol)
   Genes: 515619.16.peg.2192

36. adenylate kinase (dUTP)
   AMP + dUTP ⇌ ADP + dUDP  (cytosol)
   Genes: 657318.4.peg.939

37. Nucleoside-Diphosphate Kinase (ATP:dUDP), EC 2.7.4.6
   ATP + dUDP ⇌ ADP + dUTP  (cytosol)

38. ATP:dUMP Phosphotransferase
   ATP + dUMP ⇌ ADP + dUDP  (cytosol)
   Genes: 515619.16.peg.1606

39. Uridine triphosphate:AMP phosphotransferase
   AMP + UTP ⇌ ADP + UDP  (cytosol)
   Genes: 657318.4.peg.939

40. ribonucleoside-triphosphate reductase (ATP), EC 1.17.4.2
   ATP + Reduced thioredoxin → dATP + Water + Oxidized thioredoxin  (cytosol)
   Genes: 515619.16.peg.2192

41. ribonucleoside-triphosphate reductase (GTP), EC 1.17.4.2
   GTP + Reduced thioredoxin → dGTP + Water + Oxidized thioredoxin  (cytosol)
   Genes: 515619.16.peg.2192

42. Sulfate Adenylyltransferase, EC 2.7.7.4
   ATP + proton + sulfate → 5-adenylyl sulfate(2-) + Diphosphate  (cytosol)
   Genes: 515619.16.peg.2254 or 515619.16.peg.2253

43. Thymidylate Synthase, EC 2.1.1.45
   dUMP + 5,10-Methylenetetrahydrofolate → 7,8-Dihydrofolate + dTMP  (cytosol)
   Genes: 515619.16.peg.1126

44. DTMP Kinase, EC 2.7.4.12, 2.7.4.13, 2.7.4.9
   ATP + dTMP → ADP + dTDP  (cytosol)

45. adenylate kinase (dTTP)
   AMP + dTTP ⇌ ADP + dTDP  (cytosol)
   Genes: 657318.4.peg.939

46. Nucleoside-Diphosphate Kinase (ATP:dTDP), EC 2.7.4.6
   ATP + dTDP ⇌ ADP + dTTP  (cytosol)

47. UMP Kinase, EC 2.7.4.14, 2.7.4.22, 2.7.4.4
   ATP + UMP ⇌ ADP + UDP  (cytosol)
   Genes: 657318.4.peg.1133

48. ITPcytidine 5-phosphotransferase
   Cytidine + ITP(3-) → CMP + proton + IDP(3-)  (cytosol)
   Genes: 515619.16.peg.557 or 515619.16.peg.1566 or 515619.16.peg.87 or 515619.16.peg.2639 or 515619.16.peg.1473 or 515619.16.peg.172 or 515619.16.peg.1119

49. Nucleoside-Diphosphate Kinase (ATP:IDP), EC 2.7.4.6
   ATP + IDP(3-) ⇌ ADP + ITP(3-)  (cytosol)

Subsystem: Nucleotide interconversion